1165092.0 (lanl/friendlyNets), a genome-scale metabolic model of Lachnospiraceae bacterium JC7: subsystems with one or two reactions
The model file names no subsystems; reactions are grouped by the subsystem or pathway that their identifiers have in BiGG, VMH, KEGG or MetaCyc, so a group may be only a fragment of its pathway.

1. Isochorismate pyruvate-hydrolase, EC 3.3.2.1
   H2O + Isochorismate -> Pyruvate + 2,3-Dihydroxy-2,3-dihydrobenzoate  (cytosol)
   Genes: ETP71176.1 or ETP72683.1
Subsystem: Biosynthesis of siderophore group nonribosomal peptides

1. S-ribosylhomocysteine lyase, EC 4.4.1.21
   S-Ribosylhomocysteine -> Homocysteine + 4-5-dihydroxy-2-3-pentanedione  (cytosol)
   Genes: ETP71707.1
Subsystem: S-adenosyl-L-methionine cycle I

1. diphosphate phosphohydrolase, EC 3.6.1.1
   H2O + PPi -> 2 Phosphate + H+  (cytosol)
   Genes: ETP71422.1
Subsystem: (aminomethyl)phosphonate degradation

1. ATP:acetate phosphotransferase, EC 2.7.2.1, 2.7.2.15
   ATP + Acetate <-> Acetylphosphate + ADP  (cytosol)
   Genes: ETP72321.1
2. acetyl-CoA:phosphate acetyltransferase, EC 2.3.1.8
   Phosphate + Acetyl-CoA <-> CoA + Acetylphosphate  (cytosol)
   Genes: ETP72322.1
Subsystem: Taurine and hypotaurine metabolism

1. 2-deoxy-D-gluconate 3-dehydrogenase, EC 1.1.1.125
   2-Deoxy-D-gluconate + NAD <-> 3-Dehydro-2-deoxy-D-gluconate + NADH + H+  (cytosol)
   Genes: ETP73228.1
Subsystem: 2-deoxy-D-glucose 6-phosphate degradation

1. Estrone 3-sulfate sulfohydrolase, EC 3.1.6.1, 3.1.6.2
   Estrone 3-sulfate + H2O <-> Sulfate + Estrone + H+  (cytosol)
   Genes: ETP72962.1
Subsystem: Steroid hormone biosynthesis

1. L-Aspartate-4-semialdehyde hydro-lyase (adding pyruvate and cyclizing), EC 4.2.1.52
   L-Aspartate4-semialdehyde + Pyruvate -> Dihydrodipicolinate + 2 H2O + H+  (cytosol)
   Genes: ETP73372.1
Subsystem: L-lysine biosynthesis I

1. Choline sulfate sulfohydrolase, EC 3.1.6.6
   Choline sulfate + H2O -> Sulfate + H+ + Choline  (cytosol)
   Genes: ETP72955.1 or ETP72958.1 or ETP72965.1
Subsystem: choline-O-sulfate degradation

1. rxn11510, EC 2.7.1.-, 2.7.1.218
   fructoselysine + ATP -> Fructoselysine 6-phosphate + ADP  (cytosol)
   Genes: ETP72755.1
Subsystem: fructoselysine and psicoselysine degradation

1. Farnesyl diphosphate:Isopentenyl diphosphate farnesyl cistransferase, EC 2.5.1.-
   Farnesyldiphosphate + Isopentenyldiphosphate -> trans,trans,cis-Geranylgeranyl diphosphate + PPi + H+  (cytosol)
   Genes: ETP73856.1
Subsystem: rubber biosynthesis

1. rxn02527, EC 1.1.1.-
   Butanal + NADH + H+ <-> n-Butanol + NAD  (cytosol)
   Genes: ETP71121.1 or ETP71550.1 or ETP71376.1
2. (S)-2-Hydroxy-2-methyl-3-oxobutanoate carboxy-lyase, EC 4.1.1.5
   (2S)-2-hydroxy-2-methyl-3-oxobutanoate + H+ -> (-)-acetoin + CO2  (cytosol)
   Genes: ETP72530.1
Subsystem: Butanoate metabolism

1. Phosphoenolpyruvate:glycerone phosphotransferase, EC 2.7.1.121
   Phosphoenolpyruvate + Glycerone <-> Pyruvate + Glycerone-phosphate  (cytosol)
   Genes: ETP73139.1 or ETP73138.1 or ETP73616.1 or ETP73390.1
Subsystem: glycerol degradation V

1. L-cysteinylglycine dipeptidase, EC 3.4.11.1, 3.4.11.2, 3.4.11.23
   H2O + Cys-Gly <-> Glycine + L-Cysteine  (cytosol)
   Genes: ETP70845.1 or ETP70892.1
2. Glutathione:hydrogen-peroxide oxidoreductase, EC 1.11.1.9
   H2O2 + 2 GSH -> Oxidized glutathione + 2 H2O  (cytosol)
   Genes: ETP71425.1
Subsystem: Glutathione metabolism

1. F(1)-ATPase, EC 3.6.3.14, 7.1.2.2
   ADP [cytosol] + Phosphate [cytosol] + 4 H+ [extracellular space] <-> H2O [cytosol] + ATP [cytosol] + 3 H+ [cytosol]
   Genes: ETP72017.1 or ETP72019.1 or ETP72018.1 or (ETP72014.1 and ETP72015.1 and ETP72013.1 and ETP72016.1)
Subsystem: ATP biosynthesis

1. alanine racemase, EC 5.1.1.1
   L-Alanine <-> D-Alanine  (cytosol)
   Genes: ETP70832.1 or ETP73313.1 or ETP72304.1
2. D-AlanineD-Alanine ligase (ADP-forming), EC 6.3.2.4
   ATP + 2 D-Alanine -> ADP + Phosphate + H+ + Ala-Ala  (cytosol)
   Genes: ETP72497.1
Subsystem: D-Alanine metabolism

1. geranylgeranyl-diphosphate:isopentenyl-diphosphate transtransferase, EC 2.5.1.81
   Geranylgeranyl diphosphate + Isopentenyldiphosphate -> pendp + PPi + H+  (cytosol)
   Genes: ETP71596.1
Subsystem: ophiobolin F biosynthesis

1. fumarate reductase complex (i.e. FRD, involved in anaerobic respiration, repressed in aerobic respiration), EC 1.3.5.1, 1.3.99.1
   Succinate + Ubiquinone-8 <-> Fumarate + Ubiquinol-8  (cytosol)
   Genes: ETP73665.1 or ETP73532.1 or ETP73695.1 or ETP73293.1 or ETP72113.1 or ETP72704.1 or ETP73440.1
Subsystem: aerobic respiration I (cytochrome c)

1. ATP:selenide, water phosphotransferase, EC 2.7.9.3
   Selenide + H2O + ATP -> Selenophosphate + Phosphate + AMP + 2 H+  (cytosol)
   Genes: ETP72126.1
Subsystem: Selenocompound metabolism

1. Succinate:(acceptor) oxidoreductase, EC 1.3.99.1
   FADH2 + Fumarate -> FAD + Succinate + H+  (cytosol)
   Genes: ETP73665.1 or ETP73532.1 or ETP73695.1 or ETP73293.1 or ETP72113.1 or ETP72704.1 or ETP73440.1
Subsystem: Carbon fixation pathways in prokaryotes

1. 4-Nitrophenyl phosphate phosphohydrolase, EC 3.1.3.1, 3.1.3.2, 3.1.3.41
   4-Nitrophenyl phosphate + H2O -> PNP + Phosphate  (cytosol)
   Genes: ETP73329.1
Subsystem: Aminobenzoate degradation

1. (R)-3-Hydroxytetradecanoly-[acyl-carrier-protein]:UDP-N-acetyl-glucosamine 3-O-(3-hydroxytetradecanoyl)transferase, EC 2.3.1.129
   UDP-N-acetylglucosamine + H+ + HMA -> UDP-3-O-(beta-hydroxymyristoyl)-N-acetylglucosamine + ACP  (cytosol)
   Genes: ETP73847.1 or ETP72042.1
Subsystem: Lipopolysaccharide biosynthesis

1. acyl-[acyl-carrier-protein] synthetase  (n-C10:0), EC 6.2.1.20
   Decanoate + ATP + ACP -> PPi + AMP + H+ + Decanoyl-ACP  (cytosol)
   Genes: ETP73847.1 or ETP72042.1
Subsystem: 9-decynoate biosynthesis

1. ATP:Sedoheptulose 7-phosphate 1-phosphotransferase, EC 2.7.1.11
   ATP + Sedoheptulose7-phosphate -> ADP + H+ + Sedoheptulose 1,7-bisphosphate  (cytosol)
   Genes: ETP72822.1 or ETP71255.1 or ETP71102.1
Subsystem: sedoheptulose bisphosphate bypass

1. thiamin phosphate synthase, EC 2.5.1.3
   (2R,5Z)-4-methyl-5-[2-(phosphonatooxy)ethylidene]-2,5-dihydro-1,3-thiazole-2-carboxylate + 2 H+ + 4-Amino-2-methyl-5-diphosphomethylpyrimidine -> CO2 + PPi + Thiamine phosphate  (cytosol)
   Genes: ETP71855.1
Subsystem: thiamine diphosphate biosynthesis I (E. coli)

1. S-methyl-5'-thioadenosine amidohydrolase, EC 3.5.4.31
   H2O + H+ + 5-Methylthioadenosine -> 5'-Deoxy-5'-methylthioinosine + NH3  (cytosol)
   Genes: ETP73431.1 or ETP73260.1
Subsystem: S-methyl-5'-thioadenosine degradation III

1. rxn43581_c0, EC 1.17.7.3
   Oxidized-flavodoxins + H2O + 1-Hydroxy-2-methyl-2-butenyl 4-diphosphate <-> Reduced-flavodoxins + 2 H+ + 2-C-methyl-D-erythritol2-4-cyclodiphosphate  (cytosol)
   Genes: ETP73852.1
Subsystem: methylerythritol phosphate pathway I

1. RXN0-5298, EC 5.1.3.-, 5.1.3.29
   6-deoxy-alpha-L-galactopyranose <-> 6-deoxy-beta-L-galactopyranose  (cytosol)
   Genes: ETP71728.1
Subsystem: superpathway of fucose and rhamnose degradation

1. maltodextrin phosphorylase, EC 2.4.1.1
   Phosphate + Maltotetraose -> Glucose-1-phosphate + Amylotriose  (cytosol)
   Genes: ETP72409.1
Subsystem: glycogen degradation I

1. rxn02989
   2-Amino-3-carboxymuconate semialdehyde -> Quinolinate + H2O  (cytosol)
Subsystem: Tryptophan metabolism

1. RXN-8243
   H2O2 + 2-Oxo-6-aminocaproate -> 5-Aminopentanoate + H2O + CO2  (cytosol)
Subsystem: L-lysine degradation VII

1. UDP-N-acetyl-D-mannosamine:N-acetyl-beta-D-glucosaminyldiphosphoundecaprenol beta-1,4-N-acetylmannosaminyltransferase, EC 2.4.1.187
   UDP-N-acetyl-D-mannosamine + Undecaprenyl diphospho N-acetyl-glucosamine -> UDP + N-Acetyl-beta-D-mannosaminyl-1,4-N-acetyl-D- glucosaminyldiphosphoundecaprenol  (cytosol)
Subsystem: poly(ribitol phosphate) wall teichoic acid biosynthesis I (B. subtilis)

1. UDP-N-acetyl-D-glucosamine:undecaprenyl-phosphate N-acetyl-D-glucosamine phosphotransferase, EC 2.7.8.33
   UDP-N-acetylglucosamine + Undecaprenylphosphate -> UMP + Undecaprenyl diphospho N-acetyl-glucosamine  (cytosol)
Subsystem: enterobacterial common antigen biosynthesis

1. UDPglucose:D-glucose-6-phosphate 1-alpha-D-glucosyltransferase, EC 2.4.1.15
   UDP + Trehalose 6-phosphate -> UDP-glucose + D-glucose-6-phosphate  (cytosol)
Subsystem: trehalose biosynthesis I

1. pyridoxal 5'-phosphate synthase (glutamine hydrolyzing), EC 4.3.3.6
   L-Glutamine + ribose-5-phosphate + Glyceraldehyde3-phosphate -> 3 H2O + Phosphate + Pyridoxal phosphate + L-Glutamate + H+  (cytosol)
Subsystem: pyridoxal 5'-phosphate biosynthesis II

1. L-tyrosine:pyruvate aminotransferase, EC 2.6.1.58
   Pyruvate + L-Tyrosine -> L-Alanine + p-hydroxyphenylpyruvate  (cytosol)
Subsystem: Tyrosine metabolism

1. phosphate:oxaloacetate carboxy-lyase (phosphorylating), EC 4.1.1.31
   Phosphate + Oxaloacetate -> Phosphoenolpyruvate + H2CO3  (cytosol)
Subsystem: mixed acid fermentation

1. rxn47875_c0
   L-Cysteine -> H+ + H2S + Dehydroalanine  (cytosol)
Subsystem: L-cysteine degradation II